One subsystem of P1_D11 (Mvgnu/glyclact), a genome-scale metabolic model of an organism or community that the file does not name: 3 reactions and 2 genes.
The model file names no subsystems; reactions are grouped by the subsystem or pathway that their identifiers have in BiGG, VMH, KEGG or MetaCyc, so a group may be only a fragment of its pathway.

reaction | equation | compartment | EC | gene rule | PMID
Aldehyde dehydrogenase (indole-3-acetaldehyde, NAD) | H2O + Indole 3 acetaldehyde + NAD+ → 2 H+ + Indole 3 acetate + NADH | cytosol | 1.2.1.3 | IFHBDIEI_03695 | -
ODH2E | 2 Oxoadipate + CoA + NAD+ → CO2 + Glutaryl-CoA mitochondria + NADH | cytosol | - | - | -
Tryptophan transaminase | 2-Oxoglutarate + L-Tryptophan ⇌ L-Glutamate + Indolepyruvate | cytosol | 2.6.1.27 | IFHBDIEI_02328 | -

Subsystem: Tryptophan metabolism